A KEGG organism pathway
Organism: Maribacter sp. 1_2014MBL_MicDiv (Prokaryotes > Bacteria > Bacteroidota > Maribacter)
Genes are placed on KEGG's reference pathway by orthology. The organism may not use every step.

Reaction sequence 1 (genes listed for only part of it):
1. L-Aspartate => Iminoaspartate. Reaction R00481 or R07410 or R07407. No gene is listed for this step.
2. Iminoaspartate => Quinolinate. Reaction R04292. No gene is listed for this step.
3. Quinolinate => Nicotinate D-ribonucleotide. Nicotinate D-ribonucleotide + Diphosphate + CO2 <=> Quinolinate + 5-Phospho-alpha-D-ribose 1-diphosphate (R03348, EC 2.4.2.19). Catalysed by nicotinate-nucleotide pyrophosphorylase (carboxylating): YQ22_00165.
4. Nicotinate D-ribonucleotide <=> Deamino-NAD+. ATP + Nicotinate D-ribonucleotide <=> Diphosphate + Deamino-NAD+ (R03005, EC 2.7.7.18). Catalysed by nicotinate-nucleotide adenylyltransferase: YQ22_09310.
5. Deamino-NAD+ => NAD+. ATP + Deamino-NAD+ + Ammonia <=> AMP + Diphosphate + NAD+ (R00189, EC 6.3.1.5). Catalysed by NAD+ synthase: YQ22_04075.

Further reactions:
  Succinate semialdehyde => Succinate. Succinate semialdehyde + NAD+ + H2O <=> Succinate + NADH + H+ (R00713, EC 1.2.1.16). Catalysed by succinate-semialdehyde dehydrogenase / glutarate-semialdehyde dehydrogenase: YQ22_07740, YQ22_17640.
  Succinate semialdehyde => Succinate. Succinate semialdehyde + NADP+ + H2O <=> Succinate + NADPH + H+ (R00714, EC 1.2.1.16, 1.2.1.79). Catalysed by succinate-semialdehyde dehydrogenase / glutarate-semialdehyde dehydrogenase: YQ22_07740, YQ22_17640.
  Nicotinate D-ribonucleotide => Nicotinate D-ribonucleoside. Nicotinate D-ribonucleotide + H2O <=> Nicotinate D-ribonucleoside + Orthophosphate (R03346, EC 3.1.3.5). Catalysed by 5'-nucleotidase: YQ22_18675; 5'/3'-nucleotidase: YQ22_05635.
  Nicotinate D-ribonucleoside <=> Nicotinate. Nicotinate D-ribonucleoside + Orthophosphate <=> Nicotinate + alpha-D-Ribose 1-phosphate + H+ (R02295, EC 2.4.2.1). Catalysed by purine-nucleoside phosphorylase: YQ22_05735.
  Nicotinamide D-ribonucleotide <=> NAD+. ATP + Nicotinamide D-ribonucleotide <=> Diphosphate + NAD+ (R00137, EC 2.7.7.18). Catalysed by nicotinate-nucleotide adenylyltransferase: YQ22_09310.
  NAD+ => NADP+. ATP + NAD+ <=> ADP + NADP+ (R00104, EC 2.7.1.23). Catalysed by NAD+ kinase: ppnK (YQ22_11415).
  NAD+ => Nicotinamide. NAD+ + Histone N6-acetyl-L-lysine + H2O <=> Nicotinamide + Histone-L-lysine + O-Acetyl-ADP-ribose + H+ (R10633, EC 2.3.1.286). Catalysed by NAD-dependent protein deacetylase/lipoamidase: YQ22_00245.
  NAD+ => Nicotinamide. NAD+ + Protein N6-acetyl-L-lysine + H2O <=> Nicotinamide + Protein lysine + O-Acetyl-ADP-ribose + H+ (R10634, EC 2.3.1.286). Catalysed by NAD-dependent protein deacetylase/lipoamidase: YQ22_00245.
  Nicotinamide D-ribonucleotide <=> Nicotinamide. Nicotinamide D-ribonucleotide + Diphosphate <=> Nicotinamide + 5-Phospho-alpha-D-ribose 1-diphosphate (R01271, EC 2.4.2.12). Catalysed by nicotinamide phosphoribosyltransferase: YQ22_17990.
  Nicotinamide D-ribonucleotide => Nicotinamide-beta-riboside. Nicotinamide D-ribonucleotide + H2O <=> Nicotinamide-beta-riboside + Orthophosphate (R02323, EC 3.1.3.5). Catalysed by 5'-nucleotidase: YQ22_18675; 5'/3'-nucleotidase: YQ22_05635.
  Nicotinamide-beta-riboside <=> Nicotinamide. Nicotinamide-beta-riboside + Orthophosphate <=> Nicotinamide + alpha-D-Ribose 1-phosphate (R02294, EC 2.4.2.1). Catalysed by purine-nucleoside phosphorylase: YQ22_05735.

This pathway is Nicotinate and nicotinamide metabolism - Maribacter sp. 1_2014MBL_MicDiv.
KEGG pathway marm00760
Class: Metabolism > Metabolism of cofactors and vitamins
